KBase model GCF_000010505.1: Valine, leucine and isoleucine biosynthesis
Organism: Porphyromonas gingivalis ATCC 33277
3 reactions.
The model file names no subsystems; reactions are grouped by the subsystem or pathway that their identifiers have in BiGG, VMH, KEGG or MetaCyc, so a group may be only a fragment of its pathway.

reaction | equation | compartment | EC | gene rule | PMID
(R)-2,3-Dihydroxy-3-methylpentanoate hydro-lyase | 2,3-Dihydroxy-3-methylvalerate → H2O + 3MOP | cytosol | 4.2.1.9 | - | -
acetyl-CoA:3-methyl-2-oxobutanoate C-acetyltransferase (thioester-hydrolysing, carboxymethyl-forming) | H2O + Acetyl-CoA + 3-Methyl-2-oxobutanoate → CoA + H+ + 2-Isopropylmalate | cytosol | 2.3.3.13, 4.1.3.12 | - | -
pyruvate:2-oxobutanoate acetaldehydetransferase (decarboxylating) | Pyruvate + H+ + 2-Oxobutyrate → CO2 + 2-Aceto-2-hydroxybutanoate | cytosol | 2.2.1.6 | - | -